Gut microbiome atlas model msp_0546: Propanoate metabolism
Organism: [Clostridium] sp. CAG:245 & CIM:MAG 941 (metagenomic species pangenome msp_0546)
6 reactions.
The model file names no subsystems; reactions are grouped by the subsystem or pathway that their identifiers have in BiGG, VMH, KEGG or MetaCyc, so a group may be only a fragment of its pathway.

- NADH + H+ + L-Lactaldehyde -> NAD + 1,2-Propanediol in the cytosol. Propane-1,2-diol:NAD+ oxidoreductase (EC 1.1.1.77), no gene assigned.
- CoA + 2-Oxobutyrate -> Formate + Propionyl-CoA in the cytosol. Acetyl-CoA:formate C-acetyltransferase (EC 2.3.1.54), no gene assigned.
- Phosphate + H+ + Propionyl-CoA <-> CoA + Propionyl phosphate in the cytosol. acetyl-CoA:phosphate acetyltransferase (EC 2.3.1.8), no gene assigned.
- ADP + Propionyl phosphate -> ATP + H+ + Propionate in the cytosol. ATP:acetate phosphotransferase (EC 2.7.2.1, 2.7.2.15), no gene assigned.
- Propionyl-CoA + Electron-transferring flavoprotein <-> Acrylyl-CoA + Reduced electron-transferring flavoprotein in the cytosol. Propanoyl-CoA:(acceptor) 2,3-oxidoreductase (EC 1.3.99.3), no gene assigned.
- CoA + 2-Oxobutyrate + 2 Oxidizedferredoxin <-> CO2 + 2 H+ + Propionyl-CoA + 2 Reducedferredoxin in the cytosol. 2-oxobutanoate:ferredoxin 2-oxidoreductase (CoA-propanoylating) (EC 1.2.7.1, 1.2.7.2), no gene assigned.